A KEGG organism pathway
Organism: Methylobacterium sp. NMS14P (Prokaryotes > Bacteria > Alphaproteobacteria > Methylobacterium)
Genes are placed on KEGG's reference pathway by orthology. The organism may not use every step.
Only part of this genome's gene assignments is listed here. (part 1 of 5)

Reaction sequence 1
Step 1: Acetyl-[acyl-carrier protein] + Malonyl-[acyl-carrier protein] <=> Acetoacetyl-[acp]. Acetyl-[acyl-carrier protein] + Malonyl-[acyl-carrier protein] <=> Acetoacetyl-[acp] + CO2 + Acyl-carrier protein (R04355, EC 2.3.1.41). Catalysed by 3-oxoacyl-[acyl-carrier-protein] synthase I: fabB (LOK46_14585).
Step 2: Acetoacetyl-[acp] <=> (3R)-3-Hydroxybutanoyl-[acyl-carrier protein]. (3R)-3-Hydroxybutanoyl-[acyl-carrier protein] + NADP+ <=> Acetoacetyl-[acp] + NADPH + H+ (R04533, EC 1.1.1.100). Catalysed by 3-oxoacyl-[acyl-carrier protein] reductase: LOK46_16570.
Step 3: (3R)-3-Hydroxybutanoyl-[acyl-carrier protein] <=> But-2-enoyl-[acyl-carrier protein]. (3R)-3-Hydroxybutanoyl-[acyl-carrier protein] <=> But-2-enoyl-[acyl-carrier protein] + H2O (R04428, EC 4.2.1.59). Catalysed by 3-hydroxyacyl-[acyl-carrier protein] dehydratase / trans-2-decenoyl-[acyl-carrier protein] isomerase: fabA (LOK46_14590).
Step 4: But-2-enoyl-[acyl-carrier protein] <=> Butyryl-[acp]. Butyryl-[acp] + NAD+ <=> But-2-enoyl-[acyl-carrier protein] + NADH + H+ (R04429, EC 1.3.1.9). Catalysed by enoyl-[acyl-carrier protein] reductase I: fabI (LOK46_14580), fabI (LOK46_28890). Alternatively: Butyryl-[acp] + NADP+ <=> But-2-enoyl-[acyl-carrier protein] + NADPH + H+ (R04430, EC 1.3.1.10). Catalysed by enoyl-[acyl-carrier protein] reductase I: fabI.
Step 5: Butyryl-[acp] + Malonyl-[acyl-carrier protein] <=> 3-Oxohexanoyl-[acp]. Butyryl-[acp] + Malonyl-[acyl-carrier protein] <=> 3-Oxohexanoyl-[acp] + CO2 + Acyl-carrier protein (R04952, EC 2.3.1.41). Catalysed by 3-oxoacyl-[acyl-carrier-protein] synthase I: fabB.
Step 6: 3-Oxohexanoyl-[acp] <=> (3R)-3-Hydroxyhexanoyl-[acyl-carrier protein]. (3R)-3-Hydroxyhexanoyl-[acyl-carrier protein] + NADP+ <=> 3-Oxohexanoyl-[acp] + NADPH + H+ (R04953, EC 1.1.1.100). Catalysed by 3-oxoacyl-[acyl-carrier protein] reductase: LOK46_16570.
Step 7: (3R)-3-Hydroxyhexanoyl-[acyl-carrier protein] <=> trans-Hex-2-enoyl-[acp]. (3R)-3-Hydroxyhexanoyl-[acyl-carrier protein] <=> trans-Hex-2-enoyl-[acp] + H2O (R04954, EC 4.2.1.59). Catalysed by 3-hydroxyacyl-[acyl-carrier protein] dehydratase / trans-2-decenoyl-[acyl-carrier protein] isomerase: fabA.
Step 8: trans-Hex-2-enoyl-[acp] <=> Hexanoyl-[acp]. Hexanoyl-[acp] + NAD+ <=> trans-Hex-2-enoyl-[acp] + NADH + H+ (R04955, EC 1.3.1.9). Catalysed by enoyl-[acyl-carrier protein] reductase I: fabI. Alternatively: Hexanoyl-[acp] + NADP+ <=> trans-Hex-2-enoyl-[acp] + NADPH + H+ (R04956, EC 1.3.1.10). Catalysed by enoyl-[acyl-carrier protein] reductase I: fabI.
Step 9: Hexanoyl-[acp] + Malonyl-[acyl-carrier protein] <=> 3-Oxooctanoyl-[acp]. Hexanoyl-[acp] + Malonyl-[acyl-carrier protein] <=> 3-Oxooctanoyl-[acp] + CO2 + Acyl-carrier protein (R04957, EC 2.3.1.41). Catalysed by 3-oxoacyl-[acyl-carrier-protein] synthase I: fabB.
Step 10: 3-Oxooctanoyl-[acp] <=> (3R)-3-Hydroxyoctanoyl-[acyl-carrier protein]. (3R)-3-Hydroxyoctanoyl-[acyl-carrier protein] + NADP+ <=> 3-Oxooctanoyl-[acp] + NADPH + H+ (R04536, EC 1.1.1.100). Catalysed by 3-oxoacyl-[acyl-carrier protein] reductase: LOK46_16570.
Step 11: (3R)-3-Hydroxyoctanoyl-[acyl-carrier protein] <=> trans-Oct-2-enoyl-[acp]. (3R)-3-Hydroxyoctanoyl-[acyl-carrier protein] <=> trans-Oct-2-enoyl-[acp] + H2O (R04537, EC 4.2.1.59). Catalysed by 3-hydroxyacyl-[acyl-carrier protein] dehydratase / trans-2-decenoyl-[acyl-carrier protein] isomerase: fabA.
Step 12: trans-Oct-2-enoyl-[acp] <=> Octanoyl-[acp]. Octanoyl-[acp] + NAD+ <=> trans-Oct-2-enoyl-[acp] + NADH + H+ (R04958, EC 1.3.1.9). Catalysed by enoyl-[acyl-carrier protein] reductase I: fabI. Alternatively: Octanoyl-[acp] + NADP+ <=> trans-Oct-2-enoyl-[acp] + NADPH + H+ (R04959, EC 1.3.1.10). Catalysed by enoyl-[acyl-carrier protein] reductase I: fabI.
Step 13: Octanoyl-[acp] + Malonyl-[acyl-carrier protein] <=> 3-Oxodecanoyl-[acp]. Octanoyl-[acp] + Malonyl-[acyl-carrier protein] <=> 3-Oxodecanoyl-[acp] + CO2 + Acyl-carrier protein (R04960, EC 2.3.1.41). Catalysed by 3-oxoacyl-[acyl-carrier-protein] synthase I: fabB.
Step 14: 3-Oxodecanoyl-[acp] <=> (3R)-3-Hydroxydecanoyl-[acyl-carrier protein]. (3R)-3-Hydroxydecanoyl-[acyl-carrier protein] + NADP+ <=> 3-Oxodecanoyl-[acp] + NADPH (R04534, EC 1.1.1.100). Catalysed by 3-oxoacyl-[acyl-carrier protein] reductase: LOK46_16570.
Step 15: (3R)-3-Hydroxydecanoyl-[acyl-carrier protein] <=> trans-Dec-2-enoyl-[acp]. (3R)-3-Hydroxydecanoyl-[acyl-carrier protein] <=> trans-Dec-2-enoyl-[acp] + H2O (R04535, EC 4.2.1.59). Catalysed by 3-hydroxyacyl-[acyl-carrier protein] dehydratase / trans-2-decenoyl-[acyl-carrier protein] isomerase: fabA.
Step 16: trans-Dec-2-enoyl-[acp] <=> Decanoyl-[acp]. Decanoyl-[acp] + NAD+ <=> trans-Dec-2-enoyl-[acp] + NADH + H+ (R04961, EC 1.3.1.9). Catalysed by enoyl-[acyl-carrier protein] reductase I: fabI. Alternatively: Decanoyl-[acp] + NADP+ <=> trans-Dec-2-enoyl-[acp] + NADPH + H+ (R04962, EC 1.3.1.10). Catalysed by enoyl-[acyl-carrier protein] reductase I: fabI.
Step 17: Decanoyl-[acp] + Malonyl-[acyl-carrier protein] <=> 3-Oxododecanoyl-[acp]. Decanoyl-[acp] + Malonyl-[acyl-carrier protein] <=> 3-Oxododecanoyl-[acp] + CO2 + Acyl-carrier protein (R04963, EC 2.3.1.41). Catalysed by 3-oxoacyl-[acyl-carrier-protein] synthase I: fabB.
Step 18: 3-Oxododecanoyl-[acp] <=> (3R)-3-Hydroxydodecanoyl-[acyl-carrier protein]. (3R)-3-Hydroxydodecanoyl-[acyl-carrier protein] + NADP+ <=> 3-Oxododecanoyl-[acp] + NADPH + H+ (R04964, EC 1.1.1.100). Catalysed by 3-oxoacyl-[acyl-carrier protein] reductase: LOK46_16570.
Step 19: (3R)-3-Hydroxydodecanoyl-[acyl-carrier protein] <=> trans-Dodec-2-enoyl-[acp]. (3R)-3-Hydroxydodecanoyl-[acyl-carrier protein] <=> trans-Dodec-2-enoyl-[acp] + H2O (R04965, EC 4.2.1.59). Catalysed by 3-hydroxyacyl-[acyl-carrier protein] dehydratase / trans-2-decenoyl-[acyl-carrier protein] isomerase: fabA.
Step 20: trans-Dodec-2-enoyl-[acp] <=> Dodecanoyl-[acyl-carrier protein]. Dodecanoyl-[acyl-carrier protein] + NAD+ <=> trans-Dodec-2-enoyl-[acp] + NADH + H+ (R04724, EC 1.3.1.9). Catalysed by enoyl-[acyl-carrier protein] reductase I: fabI. Alternatively: Dodecanoyl-[acyl-carrier protein] + NADP+ <=> trans-Dodec-2-enoyl-[acp] + NADPH + H+ (R04725, EC 1.3.1.10). Catalysed by enoyl-[acyl-carrier protein] reductase I: fabI.
Step 21: Dodecanoyl-[acyl-carrier protein] + Malonyl-[acyl-carrier protein] <=> 3-Oxotetradecanoyl-[acp]. Dodecanoyl-[acyl-carrier protein] + Malonyl-[acyl-carrier protein] <=> 3-Oxotetradecanoyl-[acp] + CO2 + Acyl-carrier protein (R04726, EC 2.3.1.41). Catalysed by 3-oxoacyl-[acyl-carrier-protein] synthase I: fabB.
Step 22: 3-Oxotetradecanoyl-[acp] <=> (3R)-3-Hydroxytetradecanoyl-[acyl-carrier protein]. (3R)-3-Hydroxytetradecanoyl-[acyl-carrier protein] + NADP+ <=> 3-Oxotetradecanoyl-[acp] + NADPH + H+ (R04566, EC 1.1.1.100). Catalysed by 3-oxoacyl-[acyl-carrier protein] reductase: LOK46_16570.
Step 23: (3R)-3-Hydroxytetradecanoyl-[acyl-carrier protein] <=> trans-Tetradec-2-enoyl-[acp]. (3R)-3-Hydroxytetradecanoyl-[acyl-carrier protein] <=> trans-Tetradec-2-enoyl-[acp] + H2O (R04568, EC 4.2.1.59). Catalysed by 3-hydroxyacyl-[acyl-carrier protein] dehydratase / trans-2-decenoyl-[acyl-carrier protein] isomerase: fabA.
Step 24: trans-Tetradec-2-enoyl-[acp] <=> Tetradecanoyl-[acp]. Tetradecanoyl-[acp] + NAD+ <=> trans-Tetradec-2-enoyl-[acp] + NADH + H+ (R04966, EC 1.3.1.9). Catalysed by enoyl-[acyl-carrier protein] reductase I: fabI. Alternatively: Tetradecanoyl-[acp] + NADP+ <=> trans-Tetradec-2-enoyl-[acp] + NADPH + H+ (R04967, EC 1.3.1.10). Catalysed by enoyl-[acyl-carrier protein] reductase I: fabI.
Step 25: Tetradecanoyl-[acp] + Malonyl-[acyl-carrier protein] <=> 3-Oxohexadecanoyl-[acp]. Tetradecanoyl-[acp] + Malonyl-[acyl-carrier protein] <=> 3-Oxohexadecanoyl-[acp] + CO2 + Acyl-carrier protein (R04968, EC 2.3.1.41). Catalysed by 3-oxoacyl-[acyl-carrier-protein] synthase I: fabB.
Step 26: 3-Oxohexadecanoyl-[acp] <=> (3R)-3-Hydroxypalmitoyl-[acyl-carrier protein]. (3R)-3-Hydroxypalmitoyl-[acyl-carrier protein] + NADP+ <=> 3-Oxohexadecanoyl-[acp] + NADPH + H+ (R04543, EC 1.1.1.100). Catalysed by 3-oxoacyl-[acyl-carrier protein] reductase: LOK46_16570.
Step 27: (3R)-3-Hydroxypalmitoyl-[acyl-carrier protein] <=> trans-Hexadec-2-enoyl-[acp]. (3R)-3-Hydroxypalmitoyl-[acyl-carrier protein] <=> trans-Hexadec-2-enoyl-[acp] + H2O (R04544, EC 4.2.1.59). Catalysed by 3-hydroxyacyl-[acyl-carrier protein] dehydratase / trans-2-decenoyl-[acyl-carrier protein] isomerase: fabA.
Step 28: trans-Hexadec-2-enoyl-[acp] <=> Hexadecanoyl-[acp]. Hexadecanoyl-[acp] + NAD+ <=> trans-Hexadec-2-enoyl-[acp] + NADH + H+ (R04969, EC 1.3.1.9). Catalysed by enoyl-[acyl-carrier protein] reductase I: fabI. Alternatively: Hexadecanoyl-[acp] + NADP+ <=> trans-Hexadec-2-enoyl-[acp] + NADPH + H+ (R04970, EC 1.3.1.10). Catalysed by enoyl-[acyl-carrier protein] reductase I: fabI.

Reaction sequence 2 (genes listed for only part of it)
Step 1: Palmitoyl-CoA <=> trans-Hexadec-2-enoyl-CoA. Palmitoyl-CoA + FAD <=> trans-Hexadec-2-enoyl-CoA + FADH2 (R01279, EC 1.3.8.7). Catalysed by acyl-CoA dehydrogenase: LOK46_17380.
Step 2: trans-Hexadec-2-enoyl-CoA <=> (S)-3-Hydroxyhexadecanoyl-CoA. (S)-3-Hydroxyhexadecanoyl-CoA <=> trans-Hexadec-2-enoyl-CoA + H2O (R04738, EC 4.2.1.17). Catalysed by enoyl-CoA hydratase: LOK46_20000.
Step 3: (S)-3-Hydroxyhexadecanoyl-CoA <=> 3-Oxopalmitoyl-CoA. Reaction R04737.
Step 4: 3-Oxopalmitoyl-CoA <=> Tetradecanoyl-CoA + Acetyl-CoA. Reaction R03991.
Step 5: Tetradecanoyl-CoA <=> trans-Tetradec-2-enoyl-CoA. Tetradecanoyl-CoA + FAD <=> trans-Tetradec-2-enoyl-CoA + FADH2 (R03990, EC 1.3.8.7). Catalysed by acyl-CoA dehydrogenase: LOK46_17380.
Step 6: trans-Tetradec-2-enoyl-CoA <=> (S)-3-Hydroxytetradecanoyl-CoA. (S)-3-Hydroxytetradecanoyl-CoA <=> trans-Tetradec-2-enoyl-CoA + H2O (R04740, EC 4.2.1.17). Catalysed by enoyl-CoA hydratase: LOK46_20000.
Step 7: (S)-3-Hydroxytetradecanoyl-CoA <=> 3-Oxotetradecanoyl-CoA. Reaction R04739.
Step 8: 3-Oxotetradecanoyl-CoA <=> Lauroyl-CoA + Acetyl-CoA. Reaction R03858.
Step 9: Lauroyl-CoA <=> 2-trans-Dodecenoyl-CoA. Lauroyl-CoA + FAD <=> 2-trans-Dodecenoyl-CoA + FADH2 (R03857, EC 1.3.8.7). Catalysed by acyl-CoA dehydrogenase: LOK46_17380.
Step 10: 2-trans-Dodecenoyl-CoA <=> (S)-3-Hydroxydodecanoyl-CoA. (S)-3-Hydroxydodecanoyl-CoA <=> 2-trans-Dodecenoyl-CoA + H2O (R04170, EC 4.2.1.17). Catalysed by enoyl-CoA hydratase: LOK46_20000.
Step 11: (S)-3-Hydroxydodecanoyl-CoA <=> 3-Oxododecanoyl-CoA. Reaction R04741.
Step 12: 3-Oxododecanoyl-CoA <=> Decanoyl-CoA + Acetyl-CoA. Reaction R04742.
Step 13: Decanoyl-CoA <=> trans-Dec-2-enoyl-CoA. Decanoyl-CoA + FAD <=> trans-Dec-2-enoyl-CoA + FADH2 (R04754, EC 1.3.8.7). Catalysed by acyl-CoA dehydrogenase: LOK46_17380.
Step 14: trans-Dec-2-enoyl-CoA <=> (S)-Hydroxydecanoyl-CoA. (S)-Hydroxydecanoyl-CoA <=> trans-Dec-2-enoyl-CoA + H2O (R04744, EC 4.2.1.17). Catalysed by enoyl-CoA hydratase: LOK46_20000.
Step 15: (S)-Hydroxydecanoyl-CoA <=> 3-Oxodecanoyl-CoA. Reaction R04743.
Step 16: 3-Oxodecanoyl-CoA <=> Octanoyl-CoA + Acetyl-CoA. Reaction R03778.
Step 17: Octanoyl-CoA <=> trans-Oct-2-enoyl-CoA. Octanoyl-CoA + FAD <=> trans-Oct-2-enoyl-CoA + FADH2 (R03777, EC 1.3.8.7). Catalysed by acyl-CoA dehydrogenase: LOK46_17380.
Step 18: trans-Oct-2-enoyl-CoA <=> (S)-3-Hydroxyoctanoyl-CoA. (S)-3-Hydroxyoctanoyl-CoA <=> trans-Oct-2-enoyl-CoA + H2O (R04746, EC 4.2.1.17). Catalysed by enoyl-CoA hydratase: LOK46_20000.
Step 19: (S)-3-Hydroxyoctanoyl-CoA <=> 3-Oxooctanoyl-CoA. Reaction R04745.
Step 20: 3-Oxooctanoyl-CoA <=> Hexanoyl-CoA + Acetyl-CoA. Reaction R04747.
Step 21: Hexanoyl-CoA <=> trans-Hex-2-enoyl-CoA. Hexanoyl-CoA + FAD <=> trans-Hex-2-enoyl-CoA + FADH2 (R04751, EC 1.3.8.7). Catalysed by acyl-CoA dehydrogenase: LOK46_17380.
Step 22: trans-Hex-2-enoyl-CoA <=> (S)-Hydroxyhexanoyl-CoA. (S)-Hydroxyhexanoyl-CoA <=> trans-Hex-2-enoyl-CoA + H2O (R04749, EC 4.2.1.17). Catalysed by enoyl-CoA hydratase: LOK46_20000.
Step 23: (S)-Hydroxyhexanoyl-CoA <=> 3-Oxohexanoyl-CoA. Reaction R04748.
Step 24: 3-Oxohexanoyl-CoA <=> Butanoyl-CoA + Acetyl-CoA. Acetyl-CoA + Butanoyl-CoA <=> CoA + 3-Oxohexanoyl-CoA (R01177, EC 2.3.1.9). Catalysed by acetyl-CoA C-acetyltransferase: LOK46_00010, LOK46_27400.
Step 25: Butanoyl-CoA <=> Crotonoyl-CoA. Butanoyl-CoA + FAD <=> FADH2 + Crotonoyl-CoA (R01175, EC 1.3.8.7). Catalysed by acyl-CoA dehydrogenase: LOK46_17380.
Step 26: Crotonoyl-CoA <=> (S)-3-Hydroxybutanoyl-CoA. (S)-3-Hydroxybutanoyl-CoA <=> Crotonoyl-CoA + H2O (R03026, EC 4.2.1.17). Catalysed by enoyl-CoA hydratase: LOK46_20000.
Step 27: (S)-3-Hydroxybutanoyl-CoA <=> Acetoacetyl-CoA. Reaction R01975.
Step 28: Acetoacetyl-CoA <=> Acetyl-CoA. 2 Acetyl-CoA <=> CoA + Acetoacetyl-CoA (R00238, EC 2.3.1.9). Catalysed by acetyl-CoA C-acetyltransferase: LOK46_00010, LOK46_27400.

Reaction sequence 3 (genes listed for only part of it)
Step 1: Pyruvate <=> (S)-2-Acetolactate. (S)-2-Acetolactate + CO2 <=> 2 Pyruvate (R00226, EC 2.2.1.6). Catalysed by acetolactate synthase I/II/III large subunit: LOK46_11460; acetolactate synthase I/III small subunit: ilvN (LOK46_27870).
Step 2: (S)-2-Acetolactate <=> 3-Hydroxy-3-methyl-2-oxobutanoic acid (R05071, EC 1.1.1.86). Catalysed by ketol-acid reductoisomerase: ilvC (LOK46_27885).
Step 3: 3-Hydroxy-3-methyl-2-oxobutanoic acid => (R)-2,3-Dihydroxy-3-methylbutanoate. (R)-2,3-Dihydroxy-3-methylbutanoate + NADP+ <=> 3-Hydroxy-3-methyl-2-oxobutanoic acid + NADPH + H+ (R04440, EC 1.1.1.86). Catalysed by ketol-acid reductoisomerase: ilvC.
- Alternative to steps 2-3: (S)-2-Acetolactate => (R)-2,3-Dihydroxy-3-methylbutanoate. (R)-2,3-Dihydroxy-3-methylbutanoate + NADP+ <=> (S)-2-Acetolactate + NADPH + H+ (R04439, EC 1.1.1.86). Catalysed by ketol-acid reductoisomerase: ilvC.
Step 4: (R)-2,3-Dihydroxy-3-methylbutanoate <=> 3-Methyl-2-oxobutanoic acid. (R)-2,3-Dihydroxy-3-methylbutanoate <=> 3-Methyl-2-oxobutanoic acid + H2O (R04441, EC 4.2.1.9). Catalysed by dihydroxy-acid dehydratase: ilvD (LOK46_15400), ilvD (LOK46_15780).
Step 5: 3-Methyl-2-oxobutanoic acid <=> L-Valine. Reaction R01214.
Step 6: New starting compound: 2-Oxobutanoate <=> (S)-2-Aceto-2-hydroxybutanoate. Pyruvate + 2-Oxobutanoate <=> (S)-2-Aceto-2-hydroxybutanoate + CO2 (R08648, EC 2.2.1.6). Catalysed by acetolactate synthase I/II/III large subunit: LOK46_11460; acetolactate synthase I/III small subunit: ilvN.
Step 7: (S)-2-Aceto-2-hydroxybutanoate <=> (R)-3-Hydroxy-3-methyl-2-oxopentanoate (R05069, EC 1.1.1.86). Catalysed by ketol-acid reductoisomerase: ilvC.
Step 8: (R)-3-Hydroxy-3-methyl-2-oxopentanoate => (R)-2,3-Dihydroxy-3-methylpentanoate. (R)-2,3-Dihydroxy-3-methylpentanoate + NADP+ <=> (R)-3-Hydroxy-3-methyl-2-oxopentanoate + NADPH + H+ (R05068, EC 1.1.1.86). Catalysed by ketol-acid reductoisomerase: ilvC.
Step 9: (R)-2,3-Dihydroxy-3-methylpentanoate <=> (S)-3-Methyl-2-oxopentanoic acid. (R)-2,3-Dihydroxy-3-methylpentanoate <=> (S)-3-Methyl-2-oxopentanoic acid + H2O (R05070, EC 4.2.1.9). Catalysed by dihydroxy-acid dehydratase: ilvD.
Step 10: (S)-3-Methyl-2-oxopentanoic acid <=> L-Isoleucine. Reaction R02199.

Reaction sequence 4 (genes listed for only part of it)
Step 1: 5-Phospho-alpha-D-ribose 1-diphosphate + L-Glutamine <=> 5-Phosphoribosylamine. 5-Phosphoribosylamine + Diphosphate + L-Glutamate <=> L-Glutamine + 5-Phospho-alpha-D-ribose 1-diphosphate + H2O (R01072, EC 2.4.2.14). Catalysed by amidophosphoribosyltransferase: purF (LOK46_20565).
Step 2: 5-Phosphoribosylamine <=> 5'-Phosphoribosylglycinamide. ATP + 5-Phosphoribosylamine + Glycine <=> ADP + Orthophosphate + 5'-Phosphoribosylglycinamide (R04144, EC 6.3.4.13). Catalysed by phosphoribosylamine---glycine ligase: purD (LOK46_08210).
Step 3: 5'-Phosphoribosylglycinamide <=> 5'-Phosphoribosyl-N-formylglycinamide. 10-Formyltetrahydrofolate + 5'-Phosphoribosylglycinamide <=> Tetrahydrofolate + 5'-Phosphoribosyl-N-formylglycinamide (R04325, EC 2.1.2.2). Catalysed by phosphoribosylglycinamide formyltransferase 1: purN (LOK46_02680).
Step 4: 5'-Phosphoribosyl-N-formylglycinamide <=> 2-(Formamido)-N1-(5'-phosphoribosyl)acetamidine. ATP + 5'-Phosphoribosyl-N-formylglycinamide + L-Glutamine + H2O <=> ADP + Orthophosphate + 2-(Formamido)-N1-(5'-phosphoribosyl)acetamidine + L-Glutamate (R04463, EC 6.3.5.3). Catalysed by phosphoribosylformylglycinamidine synthase subunit PurS: purS (LOK46_23395); phosphoribosylformylglycinamidine synthase subunit PurQ / glutaminase: purQ (LOK46_23390); phosphoribosylformylglycinamidine synthase subunit PurL: purL (LOK46_05880).
Step 5: 2-(Formamido)-N1-(5'-phosphoribosyl)acetamidine <=> Aminoimidazole ribotide. ATP + 2-(Formamido)-N1-(5'-phosphoribosyl)acetamidine <=> ADP + Orthophosphate + Aminoimidazole ribotide (R04208, EC 6.3.3.1). Catalysed by phosphoribosylformylglycinamidine cyclo-ligase: purM (LOK46_02685).
Step 6: Aminoimidazole ribotide <=> 5-Carboxyamino-1-(5-phospho-D-ribosyl)imidazole. Reaction R07404.
Step 7: 5-Carboxyamino-1-(5-phospho-D-ribosyl)imidazole <=> 1-(5-Phospho-D-ribosyl)-5-amino-4-imidazolecarboxylate (R07405, EC 5.4.99.18). Catalysed by 5-(carboxyamino)imidazole ribonucleotide mutase: purE (LOK46_05585).
Step 8: 1-(5-Phospho-D-ribosyl)-5-amino-4-imidazolecarboxylate <=> 1-(5'-Phosphoribosyl)-5-amino-4-(N-succinocarboxamide)-imidazole. Reaction R04591.
Step 9: 1-(5'-Phosphoribosyl)-5-amino-4-(N-succinocarboxamide)-imidazole <=> 1-(5'-Phosphoribosyl)-5-amino-4-imidazolecarboxamide. 1-(5'-Phosphoribosyl)-5-amino-4-(N-succinocarboxamide)-imidazole <=> Fumarate + 1-(5'-Phosphoribosyl)-5-amino-4-imidazolecarboxamide (R04559, EC 4.3.2.2). Catalysed by adenylosuccinate lyase: purB (LOK46_29450).
Step 10: 1-(5'-Phosphoribosyl)-5-amino-4-imidazolecarboxamide <=> 1-(5'-Phosphoribosyl)-5-formamido-4-imidazolecarboxamide. 10-Formyltetrahydrofolate + 1-(5'-Phosphoribosyl)-5-amino-4-imidazolecarboxamide <=> Tetrahydrofolate + 1-(5'-Phosphoribosyl)-5-formamido-4-imidazolecarboxamide (R04560, EC 2.1.2.3). Catalysed by phosphoribosylaminoimidazolecarboxamide formyltransferase / IMP cyclohydrolase: purH (LOK46_29225).
Step 11: 1-(5'-Phosphoribosyl)-5-formamido-4-imidazolecarboxamide <=> IMP. IMP + H2O <=> 1-(5'-Phosphoribosyl)-5-formamido-4-imidazolecarboxamide (R01127, EC 3.5.4.10). Catalysed by phosphoribosylaminoimidazolecarboxamide formyltransferase / IMP cyclohydrolase: purH.

Reaction sequence 5
Step 1: GTP <=> Formamidopyrimidine nucleoside triphosphate. GTP + H2O <=> Formamidopyrimidine nucleoside triphosphate (R00428, EC 3.5.4.16). Catalysed by GTP cyclohydrolase IA: folE (LOK46_25370).
Step 2: Formamidopyrimidine nucleoside triphosphate <=> 2,5-Diaminopyrimidine nucleoside triphosphate. Formamidopyrimidine nucleoside triphosphate + H2O <=> 2,5-Diaminopyrimidine nucleoside triphosphate + Formate (R05046, EC 3.5.4.16). Catalysed by GTP cyclohydrolase IA: folE.
Step 3: 2,5-Diaminopyrimidine nucleoside triphosphate <=> 2,5-Diamino-6-(5'-triphosphoryl-3',4'-trihydroxy-2'-oxopentyl)-amino-4-oxopyrimidine (R05048, EC 3.5.4.16). Catalysed by GTP cyclohydrolase IA: folE.
Step 4: 2,5-Diamino-6-(5'-triphosphoryl-3',4'-trihydroxy-2'-oxopentyl)-amino-4-oxopyrimidine <=> 7,8-Dihydroneopterin 3'-triphosphate. 7,8-Dihydroneopterin 3'-triphosphate + H2O <=> 2,5-Diamino-6-(5'-triphosphoryl-3',4'-trihydroxy-2'-oxopentyl)-amino-4-oxopyrimidine (R04639, EC 3.5.4.16). Catalysed by GTP cyclohydrolase IA: folE.
Step 5: 7,8-Dihydroneopterin 3'-triphosphate <=> 6-Carboxy-5,6,7,8-tetrahydropterin. 7,8-Dihydroneopterin 3'-triphosphate + H2O <=> 6-Carboxy-5,6,7,8-tetrahydropterin + Acetaldehyde + Triphosphate (R09959, EC 4.1.2.50). Catalysed by 6-pyruvoyltetrahydropterin/6-carboxytetrahydropterin synthase: queD (LOK46_10315).
Step 6: 6-Carboxy-5,6,7,8-tetrahydropterin <=> 7-Carboxy-7-carbaguanine. 6-Carboxy-5,6,7,8-tetrahydropterin <=> 7-Carboxy-7-carbaguanine + Ammonia (R10002, EC 4.3.99.3). Catalysed by 7-carboxy-7-deazaguanine synthase: queE (LOK46_12810).
Step 7: 7-Carboxy-7-carbaguanine <=> 7-Cyano-7-carbaguanine. 2 ATP + Ammonia + 7-Carboxy-7-carbaguanine <=> 2 AMP + 2 Diphosphate + 7-Cyano-7-carbaguanine (R09978, EC 6.3.4.20). Catalysed by 7-cyano-7-deazaguanine synthase: queC (LOK46_10310).
Step 8: 7-Cyano-7-carbaguanine <=> 7-Aminomethyl-7-carbaguanine. 7-Aminomethyl-7-carbaguanine + 2 NADP+ <=> 7-Cyano-7-carbaguanine + 2 NADPH + 2 H+ (R07605, EC 1.7.1.13). Catalysed by 7-cyano-7-deazaguanine reductase: queF (LOK46_05185).

Reaction sequence 6 (genes listed for only part of it)
Step 1: 5-Phospho-alpha-D-ribose 1-diphosphate <=> 1-(5-Phospho-D-ribosyl)-ATP. 1-(5-Phospho-D-ribosyl)-ATP + Diphosphate <=> ATP + 5-Phospho-alpha-D-ribose 1-diphosphate (R01071, EC 2.4.2.17). Catalysed by ATP phosphoribosyltransferase: hisG (LOK46_23055).
Step 2: 1-(5-Phospho-D-ribosyl)-ATP <=> Phosphoribosyl-AMP. 1-(5-Phospho-D-ribosyl)-ATP + H2O <=> Phosphoribosyl-AMP + Diphosphate (R04035, EC 3.6.1.31). Catalysed by phosphoribosyl-ATP pyrophosphohydrolase: LOK46_05315.
Step 3: Phosphoribosyl-AMP <=> 5-(5-Phospho-D-ribosylaminoformimino)-1-(5-phosphoribosyl)-imidazole-4-carboxamide. Phosphoribosyl-AMP + H2O <=> 5-(5-Phospho-D-ribosylaminoformimino)-1-(5-phosphoribosyl)-imidazole-4-carboxamide (R04037, EC 3.5.4.19). Catalysed by phosphoribosyl-AMP cyclohydrolase: hisI (LOK46_25365).
Step 4: 5-(5-Phospho-D-ribosylaminoformimino)-1-(5-phosphoribosyl)-imidazole-4-carboxamide <=> N-(5'-Phospho-D-1'-ribulosylformimino)-5-amino-1-(5''-phospho-D-ribosyl)-4-imidazolecarboxamide. Reaction R04640.
Step 5: N-(5'-Phospho-D-1'-ribulosylformimino)-5-amino-1-(5''-phospho-D-ribosyl)-4-imidazolecarboxamide <=> D-erythro-1-(Imidazol-4-yl)glycerol 3-phosphate. N-(5'-Phospho-D-1'-ribulosylformimino)-5-amino-1-(5''-phospho-D-ribosyl)-4-imidazolecarboxamide + L-Glutamine <=> D-erythro-1-(Imidazol-4-yl)glycerol 3-phosphate + 1-(5'-Phosphoribosyl)-5-amino-4-imidazolecarboxamide + L-Glutamate (R04558, EC 4.3.2.10). Catalysed by imidazole glycerol-phosphate synthase subunit HisF: hisF (LOK46_02580); imidazole glycerol-phosphate synthase subunit HisH: hisH (LOK46_02570).
Step 6: D-erythro-1-(Imidazol-4-yl)glycerol 3-phosphate <=> 3-(Imidazol-4-yl)-2-oxopropyl phosphate. D-erythro-1-(Imidazol-4-yl)glycerol 3-phosphate <=> 3-(Imidazol-4-yl)-2-oxopropyl phosphate + H2O (R03457, EC 4.2.1.19). Catalysed by imidazoleglycerol-phosphate dehydratase: hisB (LOK46_02560).
Step 7: 3-(Imidazol-4-yl)-2-oxopropyl phosphate <=> L-Histidinol phosphate. Reaction R03243.
Step 8: L-Histidinol phosphate <=> L-Histidinol. Reaction R03013.
Step 9: L-Histidinol <=> L-Histidinal. L-Histidinol + NAD+ <=> L-Histidinal + NADH + H+ (R03012, EC 1.1.1.23). Catalysed by histidinol dehydrogenase: hisD (LOK46_18650).
Step 10: L-Histidinal <=> L-Histidine. L-Histidinal + H2O + NAD+ <=> L-Histidine + NADH + H+ (R01163, EC 1.1.1.23). Catalysed by histidinol dehydrogenase: hisD.

Reaction sequence 7 (genes listed for only part of it)
Step 1: Oxaloacetate <=> Phosphoenolpyruvate. ATP + Oxaloacetate <=> ADP + Phosphoenolpyruvate + CO2 (R00341, EC 4.1.1.49). Catalysed by phosphoenolpyruvate carboxykinase (ATP): LOK46_16950.
Step 2: Phosphoenolpyruvate <=> 2-Phospho-D-glycerate. 2-Phospho-D-glycerate <=> Phosphoenolpyruvate + H2O (R00658, EC 4.2.1.11). Catalysed by enolase 1/2/3: eno (LOK46_05190).
Step 3: 2-Phospho-D-glycerate <=> 3-Phospho-D-glycerate (R01518, EC 5.4.2.12). Catalysed by 2,3-bisphosphoglycerate-independent phosphoglycerate mutase: gpmI (LOK46_25290).
Step 4: 3-Phospho-D-glycerate <=> 3-Phospho-D-glyceroyl phosphate. Reaction R01512.
Step 5: 3-Phospho-D-glyceroyl phosphate <=> D-Glyceraldehyde 3-phosphate. D-Glyceraldehyde 3-phosphate + Orthophosphate + NAD+ <=> 3-Phospho-D-glyceroyl phosphate + NADH + H+ (R01061, EC 1.2.1.12). Catalysed by glyceraldehyde 3-phosphate dehydrogenase (phosphorylating): gap (LOK46_00805).
Step 6: D-Glyceraldehyde 3-phosphate <=> Glycerone phosphate (R01015, EC 5.3.1.1). Catalysed by triosephosphate isomerase (TIM): tpiA (LOK46_16745).
Step 7: Glycerone phosphate + D-Glyceraldehyde 3-phosphate <=> D-Fructose 1,6-bisphosphate. D-Fructose 1,6-bisphosphate <=> Glycerone phosphate + D-Glyceraldehyde 3-phosphate (R01068, EC 4.1.2.13). Catalysed by fructose-bisphosphate aldolase, class II: fba (LOK46_00785); fructose-bisphosphate aldolase, class I: LOK46_05805.
Step 8: D-Fructose 1,6-bisphosphate <=> D-Fructose 6-phosphate. D-Fructose 1,6-bisphosphate + H2O <=> D-Fructose 6-phosphate + Orthophosphate (R00762, EC 3.1.3.11). Catalysed by fructose-1,6-bisphosphatase II / sedoheptulose-1,7-bisphosphatase: glpX (LOK46_15750).

Reaction sequence 8
Step 1: D-Fructose 6-phosphate <=> D-Glucosamine 6-phosphate. L-Glutamine + D-Fructose 6-phosphate <=> L-Glutamate + D-Glucosamine 6-phosphate (R00768, EC 2.6.1.16). Catalysed by glutamine---fructose-6-phosphate transaminase (isomerizing): glmS (LOK46_13020).
Step 2: D-Glucosamine 6-phosphate <=> alpha-D-Glucosamine 1-phosphate. alpha-D-Glucosamine 1-phosphate <=> D-Glucosamine 6-phosphate (R02060, EC 5.4.2.10). Catalysed by phosphoglucosamine mutase: glmM (LOK46_23275).
Step 3: alpha-D-Glucosamine 1-phosphate <=> N-Acetyl-alpha-D-glucosamine 1-phosphate. Acetyl-CoA + alpha-D-Glucosamine 1-phosphate <=> CoA + N-Acetyl-alpha-D-glucosamine 1-phosphate (R05332, EC 2.3.1.157). Catalysed by bifunctional UDP-N-acetylglucosamine pyrophosphorylase / glucosamine-1-phosphate N-acetyltransferase: glmU (LOK46_13025).
Step 4: N-Acetyl-alpha-D-glucosamine 1-phosphate <=> UDP-N-acetyl-alpha-D-glucosamine. UTP + N-Acetyl-alpha-D-glucosamine 1-phosphate <=> Diphosphate + UDP-N-acetyl-alpha-D-glucosamine (R00416, EC 2.7.7.23). Catalysed by bifunctional UDP-N-acetylglucosamine pyrophosphorylase / glucosamine-1-phosphate N-acetyltransferase: glmU.
Step 5: UDP-N-acetyl-alpha-D-glucosamine <=> UDP-N-acetyl-3-(1-carboxyvinyl)-D-glucosamine. Phosphoenolpyruvate + UDP-N-acetyl-alpha-D-glucosamine <=> UDP-N-acetyl-3-(1-carboxyvinyl)-D-glucosamine + Orthophosphate (R00660, EC 2.5.1.7). Catalysed by UDP-N-acetylglucosamine 1-carboxyvinyltransferase: murA (LOK46_18630).
Step 6: UDP-N-acetyl-3-(1-carboxyvinyl)-D-glucosamine <=> UDP-N-acetylmuramate. UDP-N-acetylmuramate + NAD+ <=> UDP-N-acetyl-3-(1-carboxyvinyl)-D-glucosamine + NADH + H+ (R03191, EC 1.3.1.98). Catalysed by UDP-N-acetylmuramate dehydrogenase: murB (LOK46_12665). Alternatively: UDP-N-acetylmuramate + NADP+ <=> UDP-N-acetyl-3-(1-carboxyvinyl)-D-glucosamine + NADPH + H+ (R03192, EC 1.3.1.98). Catalysed by UDP-N-acetylmuramate dehydrogenase: murB.

Reaction sequence 9 (genes listed for only part of it)
Step 1: Oxaloacetate + Acetyl-CoA <=> Citrate. Reaction R00351.
Step 2: Citrate <=> Isocitrate. Citrate <=> cis-Aconitate + H2O (R01325, EC 4.2.1.3). Catalysed by aconitate hydratase A / 2-methylisocitrate dehydratase: acnA (LOK46_18970). Then: Isocitrate <=> cis-Aconitate + H2O (R01900, EC 4.2.1.3). Catalysed by aconitate hydratase A / 2-methylisocitrate dehydratase: acnA. Alternatively: Citrate <=> Isocitrate (R01324, EC 4.2.1.3). Catalysed by aconitate hydratase A / 2-methylisocitrate dehydratase: acnA.
Step 3: Isocitrate <=> 2-Oxoglutarate. Isocitrate + NADP+ <=> Oxalosuccinate + NADPH + H+ (R01899, EC 1.1.1.42). Catalysed by isocitrate dehydrogenase: LOK46_29790. Then: Oxalosuccinate <=> 2-Oxoglutarate + CO2 (R00268, EC 1.1.1.42). Catalysed by isocitrate dehydrogenase: LOK46_29790. Alternatively: Isocitrate + NADP+ <=> 2-Oxoglutarate + CO2 + NADPH + H+ (R00267, EC 1.1.1.42). Catalysed by isocitrate dehydrogenase: LOK46_29790.

Reaction sequence 10 (genes listed for only part of it)
Step 1: L-Aspartate <=> 4-Phospho-L-aspartate. Reaction R00480.
Step 2: 4-Phospho-L-aspartate <=> L-Aspartate 4-semialdehyde. Reaction R02291.
Step 3: L-Aspartate 4-semialdehyde <=> (2S,4S)-4-Hydroxy-2,3,4,5-tetrahydrodipicolinate. Reaction R10147.
Step 4: (2S,4S)-4-Hydroxy-2,3,4,5-tetrahydrodipicolinate <=> 2,3,4,5-Tetrahydrodipicolinate. 2,3,4,5-Tetrahydrodipicolinate + NAD+ + H2O <=> (2S,4S)-4-Hydroxy-2,3,4,5-tetrahydrodipicolinate + NADH + H+ (R04198, EC 1.17.1.8). Catalysed by 4-hydroxy-tetrahydrodipicolinate reductase: dapB (LOK46_00565). Alternatively: 2,3,4,5-Tetrahydrodipicolinate + NADP+ + H2O <=> (2S,4S)-4-Hydroxy-2,3,4,5-tetrahydrodipicolinate + NADPH + H+ (R04199, EC 1.17.1.8). Catalysed by 4-hydroxy-tetrahydrodipicolinate reductase: dapB.
Step 5: 2,3,4,5-Tetrahydrodipicolinate <=> N-Succinyl-2-L-amino-6-oxoheptanedioate. Succinyl-CoA + 2,3,4,5-Tetrahydrodipicolinate + H2O <=> CoA + N-Succinyl-2-L-amino-6-oxoheptanedioate (R04365, EC 2.3.1.117). Catalysed by 2,3,4,5-tetrahydropyridine-2,6-dicarboxylate N-succinyltransferase: dapD (LOK46_22345).
Step 6: N-Succinyl-2-L-amino-6-oxoheptanedioate <=> N-Succinyl-LL-2,6-diaminoheptanedioate. N-Succinyl-LL-2,6-diaminoheptanedioate + 2-Oxoglutarate <=> N-Succinyl-2-L-amino-6-oxoheptanedioate + L-Glutamate (R04475, EC 2.6.1.17). Catalysed by N-succinyldiaminopimelate aminotransferase: LOK46_23195.
Step 7: N-Succinyl-LL-2,6-diaminoheptanedioate <=> LL-2,6-Diaminoheptanedioate. Reaction R02734.
Step 8: LL-2,6-Diaminoheptanedioate <=> meso-2,6-Diaminoheptanedioate (R02735, EC 5.1.1.7). Catalysed by diaminopimelate epimerase: dapF (LOK46_27925).

Name of this pathway: Metabolic pathways - Methylobacterium sp. NMS14P
KEGG pathway mens01100
Class: Pathway map
